Fatty Acid Degradation in Dinoroseobacter shibae DFL 12 = DSM 16493
Subsystem of KBase model GCF_000018145.1, a genome-scale metabolic model of Dinoroseobacter shibae DFL 12 = DSM 16493. It holds 5 reactions and 11 genes.
The model file names no subsystems; reactions are grouped by the subsystem or pathway that their identifiers have in BiGG, VMH, KEGG or MetaCyc, so a group may be only a fragment of its pathway.

1. (S)-3-Hydroxybutanoyl-CoA:NAD+ oxidoreductase (rxn01451_c0), EC 1.1.1.211, 1.1.1.35
   NAD + (S)-3-Hydroxybutyryl-CoA ⇌ NADH + H+ + Acetoacetyl-CoA  (cytosol)
   Genes: DSHI_RS08650 and DSHI_RS04275 and DSHI_RS14340

2. Acetyl-CoA:acetyl-CoA C-acetyltransferase (rxn00178_c0), EC 2.3.1.9
   2 Acetyl-CoA ⇌ CoA + Acetoacetyl-CoA  (cytosol)
   Genes: (DSHI_RS04280 and DSHI_RS00355 and DSHI_RS16885) or (DSHI_RS04280 and DSHI_RS00355 and DSHI_RS16885)

3. (S)-3-Hydroxybutanoyl-CoA 3-epimerase (rxn02345_c0), EC 5.1.2.3
   (S)-3-Hydroxybutyryl-CoA ⇌ (R)-3-Hydroxybutanoyl-CoA  (cytosol)
   Genes: DSHI_RS04275

4. (S)-3-Hydroxybutanoyl-CoA hydro-lyase (rxn02167_c0), EC 4.2.1.-, 4.2.1.17, 4.2.1.55
   (S)-3-Hydroxybutyryl-CoA ⇌ H2O + Crotonyl-CoA  (cytosol)
   Genes: DSHI_RS17075 and DSHI_RS08160 and DSHI_RS16870 and DSHI_RS08925

5. Butanoyl-CoA:oxygen 2-oxidoreductase (rxn00872_c0), EC 1.3.3.6, 1.3.8.1, 1.3.99.-
   Crotonyl-CoA + FADH2 → FAD + H+ + Butyryl-CoA  (cytosol)
   Genes: DSHI_RS06610